Cardiolipin Biosynthesis CL(8:0/11:0/i-12:0/18:2(9Z,11Z)) (SMP0228595)

Organism: Homo sapiens
Category: Metabolite Pathway / Metabolic

Summary
Cardiolipin (CL) is an important component of the inner mitochondrial membrane where it constitutes about 20% of the total lipid composition. It is essential for the optimal function of numerous enzymes that are involved in mitochondrial energy metabolism (Wikipedia). Cardiolipin biosynthesis occurs mainly in the mitochondria, but there also exists an alternative synthesis route for CDP-diacylglycerol that takes place in the endoplasmic reticulum. This second route may supplement this pathway. All membrane-localized enzymes are coloured dark green in the image. First, dihydroxyacetone phosphate (or glycerone phosphate) from glycolysis is used by the cytosolic enzyme glycerol-3-phosphate dehydrogenase [NAD(+)] to synthesize sn-glycerol 3-phosphate. Second, the mitochondrial outer membrane enzyme glycerol-3-phosphate acyltransferase esterifies an acyl-group to the sn-1 position of sn-glycerol 3-phosphate to form 1-acyl-sn-glycerol 3-phosphate (lysophosphatidic acid or LPA). Third, the enzyme 1-acyl-sn-glycerol-3-phosphate acyltransferase converts LPA into phosphatidic acid (PA or 1,2-diacyl-sn-glycerol 3-phosphate) by esterifying an acyl-group to the sn-2 position of the glycerol backbone. PA is then transferred to the inner mitochondrial membrane to continue cardiolipin synthesis. Fourth, magnesium-dependent phosphatidate cytidylyltransferase catalyzes the conversion of PA into CDP-diacylglycerol. Fifth, CDP-diacylglycerol--glycerol-3-phosphate 3-phosphatidyltransferase synthesizes phosphatidylglycerophosphate (PGP). Sixth, phosphatidylglycerophosphatase and protein-tyrosine phosphatase dephosphorylates PGP to form phosphatidylglycerol (PG). Last, cardiolipin synthase catalyzes the synthesis of cardiolipin by transferring a phosphatidyl group from a second CDP-diacylglycerol to PG. It requires a divalent metal cation cofactor.

Proteins
Glycerol-3-phosphate dehydrogenase [NAD(+)], cytoplasmic (GPD1, P21695); 1-Acyl-sn-glycerol-3-phosphate acyltransferase epsilon (AGPAT5, Q9NUQ2); Phosphatidate cytidylyltransferase 2 (CDS2, O95674); CDP-diacylglycerol--glycerol-3-phosphate 3-phosphatidyltransferase, mitochondrial (PGS1, Q32NB8); Phosphatidylglycerophosphatase and protein-tyrosine phosphatase 1 (PTPMT1, Q8WUK0); Cardiolipin synthase (CRLS1, Q9UJA2); Glycerol-3-phosphate acyltransferase

Genes in the diagram
GPAM

Metabolites
CDP-DG(i-12:0/18:2(9Z,11Z)); Coenzyme A; Cytidine monophosphate; Cytidine triphosphate; Dihydroxyacetone phosphate; Glycerol 3-phosphate; Hydrogen Ion; LysoPA(8:0/0:0); NAD; NADH; Octanoyl-CoA; PG(16:0/16:0); Phosphate; Pyrophosphate; Undecanoyl-CoA; Water

Reactions among these elements
1. Dihydroxyacetone phosphate + NADH => Glycerol 3-phosphate + NAD; catalysed by Glycerol-3-phosphate dehydrogenase [NAD(+)], cytoplasmic (GPD1)
2. Octanoyl-CoA + Glycerol 3-phosphate => Coenzyme A + LysoPA(8:0/0:0); catalysed by Glycerol-3-phosphate acyltransferase (GPAM)

References
PMID 16678169, PMID 21173190, PMID 22409430, PMID 18238778, PMID 16460752, PMID 24549054, PMID 7772607, PMID 14702039, PMID 17974005